Organism: Saccharomyces cerevisiae S288C
Source: YMDB

Reactions of these enzymes among the pathway's metabolites
1. PA(14:0/14:0) + hydron + Cytidine triphosphate => Pyrophosphate + CDP-DG(14:0/14:0); enzyme: Phosphatidate cytidylyltransferase (CDS1), Phosphatidate cytidylyltransferase, mitochondrial (TAM41)
2. CDP-DG(14:0/14:0) + Glycerol 3-phosphate => PGP(14:0/14:0) + hydron + Cytidine monophosphate; enzyme: CDP-diacylglycerol--glycerol-3-phosphate 3-phosphatidyltransferase (PGS1)
3. PGP(14:0/14:0) + water => phosphate + PG(14:0/14:0); enzyme: Phosphatidylglycerophosphatase GEP4, mitochondrial (GEP4)
4. PG(14:0/14:0) + CDP-DG(15:1(9Z)/25:1(11Z)) => Cytidine monophosphate + Hydrogen Ion + CL(14:0/14:0/15:1(9Z)/25:1(11Z)); enzyme: Cardiolipin synthase (CRD1)
5. CL(14:0/14:0/15:1(9Z)/25:1(11Z)) => 1-MLCL(0:0/14:0/14:0/15:1(9Z)); enzyme: Cld1p (N1P9W4)
6. 2-MLCL(14:0/14:0/15:1(9Z)/0:0) => CL(14:0/14:0/15:1(9Z)/25:1(11Z)); enzyme: Taz1p (N1NWI7)

Proteins
Probable 1-acyl-sn-glycerol-3-phosphate acyltransferase (SLC1, YDL052C, P33333); Glycerol-3-phosphate O-acyltransferase 1 (GPT1, YBL011W, P32784); Glycerol-3-phosphate O-acyltransferase 2 (GPT2, YKR067W, P36148); Lysophospholipid acyltransferase (ALE1, YOR175C, Q08548); CDP-diacylglycerol--glycerol-3-phosphate 3-phosphatidyltransferase (PGS1, YCL004W, P25578); Phosphatidate cytidylyltransferase (CDS1, YBR029C, P38221); Cardiolipin synthase (CRD1, YDL142C, Q07560); Lipase 5 (TGL5, YOR081C, Q12043); Lipase 4 (TGL4, YKR089C, P36165); Phosphatidylglycerophosphatase GEP4, mitochondrial (GEP4, YHR100C, P38812); Taz1p (N1NWI7); Cld1p (N1P9W4); Mitochondrial distribution and morphology protein 35 (MDM35, YKL053C-A, O60200); Mitochondrial distribution and morphology protein 10 (MDM10, YAL010C, P18409); Maintenance of mitochondrial morphology protein 1 (MMM1, YLL006W, P41800); Mitochondrial distribution and morphology protein 34 (MDM34, YGL219C, P53083); Phosphatidate cytidylyltransferase, mitochondrial (TAM41, YGR046W, P53230); Protein UPS1, mitochondrial (UPS1, YLR193C, Q05776); Lysophosphatidic acid:oleoyl-CoA acyltransferase 1 (LOA1, YPR139C, Q06508); Mitochondrial distribution and morphology protein 12 (MDM12, YOL009C, Q92328)

Metabolites
Coenzyme A; Glycerol 3-phosphate; Pyrophosphate; LPA(16:0/0:0); Cytidine triphosphate; Palmityl-CoA; Dihydroxyacetone phosphate; Cytidine monophosphate; NADPH; NADP; hexadec-2-enoyl-CoA; palmitoyl-CoA; hydron; water; phosphate; PA(16:0/16:1(9Z)); CL(14:0/14:0/15:1(9Z)/25:1(11Z)); 1-MLCL(0:0/14:0/14:0/15:1(9Z)); 2-MLCL(14:0/14:0/15:1(9Z)/0:0); CDP-DG(14:0/14:0); CDP-DG(15:1(9Z)/25:1(11Z)); PA(14:0/14:0); PG(14:0/14:0); Glycerone phosphate; PGP(14:0/14:0)

Pathway: Cardiolipin Biosynthesis CL(14:0/14:0/15:1(9Z)/25:1(11Z)) (PW008148)